A KEGG organism pathway
Organism: Erysipelothrix sp. Poltava (Prokaryotes > Bacteria > other Bacillota > Erysipelothrix)
Derived from the reference map by orthology, which does not show that the pathway is active here.

Genes:
  MX850_11740: serine O-acetyltransferase [K00640; EC 2.3.1.30]

This pathway is Exopolysaccharide biosynthesis - Erysipelothrix sp. Poltava.
KEGG pathway erv00543
Class: Metabolism > Glycan biosynthesis and metabolism

Extracellular polysaccharides or exopolysaccharides (EPS) are diverse macromolecules synthesized by microorganisms and secreted into the surrounding environment. Major parts of biofilms for bacterial communities are formed by exopolysaccharides, such as colonic acid, alginate, Psl polysaccharide, poly-N-acetyl-glucosamine and vibrio polysaccharide. Other examples of EPSs include amylovoran and stewartan in plant-pathogenic bacteria, as well as industrially used xanthan.
